# Metabolic pathways - Orbus wheelerorum (part 6 of 6)
KEGG pathway owh01100
Organism: Orbus wheelerorum (Prokaryotes > Bacteria > other Gammaproteobacteria > Orbus)
Derived from the reference map by orthology, which does not show that the pathway is active here.

Further reactions
  sn-Glycerol 3-phosphate <=> Glycerone phosphate. sn-Glycerol 3-phosphate + NAD+ <=> Glycerone phosphate + NADH + H+ (R00842, EC 1.1.1.94). Catalysed by glycerol-3-phosphate dehydrogenase (NAD(P)+): gpsA (RHO14_00185).
  sn-Glycerol 3-phosphate <=> Glycerone phosphate. sn-Glycerol 3-phosphate + NADP+ <=> Glycerone phosphate + NADPH + H+ (R00844, EC 1.1.1.94). Catalysed by glycerol-3-phosphate dehydrogenase (NAD(P)+): gpsA.
  sn-Glycerol 3-phosphate <=> 1-Acyl-sn-glycerol 3-phosphate. Acyl phosphate + sn-Glycerol 3-phosphate <=> 1-Acyl-sn-glycerol 3-phosphate + Orthophosphate (R12241, EC 2.3.1.275). Catalysed by acyl phosphate:glycerol-3-phosphate acyltransferase: plsY (RHO14_04210).
  1,2-Diacyl-sn-glycerol <=> Phosphatidate. ATP + 1,2-Diacyl-sn-glycerol <=> ADP + Phosphatidate (R02240, EC 2.7.1.107). Catalysed by diacylglycerol kinase (ATP): RHO14_00315.
  N-Acetyl-D-glucosamine 6-phosphate <=> D-Glucosamine 6-phosphate. N-Acetyl-D-glucosamine 6-phosphate + H2O <=> D-Glucosamine 6-phosphate + Acetate (R02059, EC 3.5.1.25). Catalysed by N-acetylglucosamine-6-phosphate deacetylase: nagA (RHO14_00420).
  N-Acetyl-D-glucosamine 6-phosphate <=> N-Acetylmuramic acid 6-phosphate. (R)-Lactate + N-Acetyl-D-glucosamine 6-phosphate <=> N-Acetylmuramic acid 6-phosphate + H2O (R08555, EC 4.2.1.126). Catalysed by N-acetylmuramic acid 6-phosphate etherase: murQ (RHO14_10595).
  Ethylene glycol <=> Glycolaldehyde. Ethylene glycol + NAD+ <=> Glycolaldehyde + NADH + H+ (R01781, EC 1.1.1.77). Catalysed by lactaldehyde reductase: fucO (RHO14_05620).
  CDP-diacylglycerol <=> Phosphatidylglycerophosphate. CDP-diacylglycerol + sn-Glycerol 3-phosphate <=> CMP + Phosphatidylglycerophosphate (R01801, EC 2.7.8.5). Catalysed by CDP-diacylglycerol---glycerol-3-phosphate 3-phosphatidyltransferase: pgsA (RHO14_06685).
  Phosphatidylglycerophosphate <=> Phosphatidylglycerol. Phosphatidylglycerophosphate + H2O <=> Phosphatidylglycerol + Orthophosphate (R02029, EC 3.1.3.27). Catalysed by phosphatidylglycerophosphatase A: RHO14_11320; phosphatidylglycerophosphatase B: RHO14_06225.
  Cardiolipin <=> Phosphatidylglycerol. 2 Phosphatidylglycerol <=> Cardiolipin + Glycerol (R07390, EC 2.7.8.-). Catalysed by cardiolipin synthase A/B: cls (RHO14_04565).
  Cardiolipin <=> Phosphatidylglycerol. Phosphatidylglycerol + Phosphatidylethanolamine <=> Cardiolipin + Ethanolamine (R11062, EC 2.7.8.-). Catalysed by cardiolipin synthase C: RHO14_09900.
  D-Glucose 6-phosphate <=> D-Glucose. ATP + D-Glucose <=> ADP + D-Glucose 6-phosphate (R00299, EC 2.7.1.2). Catalysed by glucokinase: RHO14_06350.
  D-Glucose 6-phosphate <=> D-Fructose 6-phosphate (R00771, EC 5.3.1.9). Catalysed by glucose-6-phosphate isomerase: pgi.
  Cys-Gly <=> Glycine + L-Cysteine. Cys-Gly + H2O <=> L-Cysteine + Glycine (R00899, EC 3.4.11.1, 3.4.11.2, 3.4.11.23, 3.4.13.-). Catalysed by leucyl aminopeptidase: RHO14_07475; aminopeptidase N: pepN (RHO14_02215); dipeptidase D: RHO14_08600; PepB aminopeptidase: pepB (RHO14_00505).
  Glutathione <=> R-S-Glutathione. RX + Glutathione <=> Halide + R-S-Glutathione (R03522, EC 2.5.1.18). Catalysed by glutathione S-transferase: gstA (RHO14_02485), RHO14_07655.
  R-S-Cysteinylglycine <=> S-Substituted L-cysteine. R-S-Cysteinylglycine + H2O <=> S-Substituted L-cysteine + Glycine (R04951, EC 3.4.11.1, 3.4.11.2, 3.4.11.23, 3.4.13.-). Catalysed by leucyl aminopeptidase: RHO14_07475; aminopeptidase N: pepN; dipeptidase D: RHO14_08600; PepB aminopeptidase: pepB.
  Glutathione disulfide <=> Glutathione. 2 Glutathione + NADP+ <=> Glutathione disulfide + NADPH + H+ (R00115, EC 1.8.1.7). Catalysed by glutathione reductase (NADPH): gorA (RHO14_11570).
  Pyridoxal <=> Pyridoxal phosphate. Pyridoxal phosphate + H2O <=> Pyridoxal + Orthophosphate (R00173, EC 3.1.3.74). Catalysed by pyridoxal phosphatase: RHO14_09330; sugar-phosphatase / pyridoxal phosphatase: RHO14_04105.
  4-Hydroxy-2-oxoglutarate <=> Glyoxylate. 4-Hydroxy-2-oxoglutarate <=> Pyruvate + Glyoxylate (R00470, EC 4.1.3.42). Catalysed by 2-dehydro-3-deoxyphosphogluconate aldolase / (4S)-4-hydroxy-2-oxoglutarate aldolase: RHO14_10950.
  L-Asparagine <=> L-Aspartate. ATP + L-Aspartate + Ammonia <=> AMP + Diphosphate + L-Asparagine (R00483, EC 6.3.1.1). Catalysed by aspartate--ammonia ligase: asnA (RHO14_04815).
  L-Asparagine <=> L-Aspartate. L-Asparagine + H2O <=> L-Aspartate + Ammonia (R00485, EC 3.5.1.1). Catalysed by L-asparaginase: RHO14_03540.
  L-Asparagine <=> L-Aspartate. ATP + L-Aspartate + L-Glutamine + H2O <=> AMP + Diphosphate + L-Asparagine + L-Glutamate (R00578, EC 6.3.5.4). Catalysed by asparagine synthase (glutamine-hydrolysing): asnB (RHO14_01205).
  ITP <=> IMP. ITP + H2O <=> IMP + Diphosphate (R00720, EC 3.6.1.66). Catalysed by XTP/dITP diphosphohydrolase: rdgB; nucleoside triphosphate diphosphatase: mazG.
  ITP <=> IDP. ATP + IDP <=> ADP + ITP (R00722, EC 2.7.4.6). Catalysed by nucleoside-diphosphate kinase: ndk.
  Ethanol <=> Acetaldehyde. Ethanol + NADP+ <=> Acetaldehyde + NADPH + H+ (R00746, EC 1.1.1.2). Catalysed by alcohol dehydrogenase (NADP+): RHO14_07970.
  Ethanol <=> Acetaldehyde. Ethanol + NAD+ <=> Acetaldehyde + NADH + H+ (R00754, EC 1.1.1.1). Catalysed by acetaldehyde dehydrogenase / alcohol dehydrogenase: adhE; alcohol dehydrogenase, propanol-preferring: adhP.
  Maltose 6'-phosphate <=> D-Glucose 6-phosphate. H2O + Maltose 6'-phosphate <=> D-Glucose + D-Glucose 6-phosphate (R00838, EC 3.2.1.122). Catalysed by maltose-6'-phosphate glucosidase: RHO14_09320.
  Mannitol <=> D-Fructose. Mannitol + NAD+ <=> D-Fructose + NADH + H+ (R00868, EC 1.1.1.11). Catalysed by D-arabinitol 4-dehydrogenase: RHO14_05860.
  D-Ribose <=> D-Ribose 5-phosphate. ATP + D-Ribose <=> ADP + D-Ribose 5-phosphate (R01051, EC 2.7.1.15). Catalysed by ribokinase: rbsK (RHO14_03565).
  ADP-ribose <=> D-Ribose 5-phosphate. ADP-ribose + H2O <=> AMP + D-Ribose 5-phosphate (R01054, EC 3.6.1.13, 3.6.1.-). Catalysed by ADP-ribose diphosphatase: nudF (RHO14_04555).
  Butanal <=> Butanoyl-CoA. Butanal + CoA + NAD+ <=> Butanoyl-CoA + NADH + H+ (R01172, EC 1.2.1.10). Catalysed by acetaldehyde dehydrogenase / alcohol dehydrogenase: adhE.
  5-Methylcytosine <=> Thymine. 5-Methylcytosine + H2O <=> Thymine + Ammonia (R01411, EC 3.5.4.1). Catalysed by cytosine/creatinine deaminase: RHO14_12385.
  2-Dehydro-3-deoxy-D-xylonate <=> Pyruvate. 2-Dehydro-3-deoxy-D-xylonate <=> Pyruvate + Glycolaldehyde (R01782, EC 4.1.2.28). Catalysed by 2-dehydro-3-deoxy-D-pentonate aldolase: RHO14_05625.
  Deoxycytidine <=> dCMP. dCMP + H2O <=> Deoxycytidine + Orthophosphate (R01664, EC 3.1.3.5, 3.1.3.89). Catalysed by 5'/3'-nucleotidase: RHO14_01435; 5'-nucleotidase: RHO14_03220; 5'-deoxynucleotidase: yfbR; 5'-nucleotidase / UDP-sugar diphosphatase: ushA.
  Butanoic acid <=> Butanoyl-CoA. Butanoyl-CoA + Acetate <=> Butanoic acid + Acetyl-CoA (R01179, EC 2.8.3.8). Catalysed by acetate CoA/acetoacetate CoA-transferase alpha subunit: RHO14_08175; acetate CoA/acetoacetate CoA-transferase beta subunit: RHO14_08170.
  (R)-S-Lactoylglutathione <=> (R)-Lactate. (R)-S-Lactoylglutathione + H2O <=> Glutathione + (R)-Lactate (R01736, EC 3.1.2.6). Catalysed by hydroxyacylglutathione hydrolase: gloB (RHO14_05810), RHO14_11700.
  2-Keto-D-gluconic acid <=> D-Gluconic acid. D-Gluconic acid + NADP+ <=> 2-Keto-D-gluconic acid + NADPH + H+ (R01739, EC 1.1.1.215). Catalysed by glyoxylate/hydroxypyruvate/2-ketogluconate reductase: RHO14_03185.
  O-Acetyl-L-homoserine <=> L-Homoserine. Acetyl-CoA + L-Homoserine <=> CoA + O-Acetyl-L-homoserine (R01776, EC 2.3.1.31). Catalysed by homoserine O-succinyltransferase/O-acetyltransferase: metA.
  Quinate <=> 3-Dehydroquinate. Quinate + PQQ <=> PQQH2 + 3-Dehydroquinate (R01873, EC 1.1.5.8). Catalysed by quinate dehydrogenase (quinone): RHO14_07115.
  Glutathionylspermidine <=> Spermidine + Glutathione. ATP + Glutathione + Spermidine <=> ADP + Orthophosphate + Glutathionylspermidine (R01917, EC 6.3.1.8). Catalysed by glutathionylspermidine amidase/synthetase: gss (RHO14_01745).
  Glutathionylspermidine <=> Spermidine + Glutathione. Glutathionylspermidine + H2O <=> Glutathione + Spermidine (R01918, EC 3.5.1.78). Catalysed by glutathionylspermidine amidase/synthetase: gss.
  O-Acetyl-L-homoserine <=> L-Homocysteine. O-Acetyl-L-homoserine + Thiosulfate + Thioredoxin + H+ <=> L-Homocysteine + Sulfite + Thioredoxin disulfide + Acetate (R02026). Catalysed by cystathionine gamma-synthase: metB.
  Mannitol <=> D-Mannitol 1-phosphate. D-Mannitol 1-phosphate + H2O <=> Mannitol + Orthophosphate (R02167, EC 3.1.3.22). Catalysed by mannitol-1-/sugar-/sorbitol-6-/2-deoxyglucose-6-phosphatase: hxpB (RHO14_04470).
  D-Mannitol 1-phosphate <=> D-Fructose 6-phosphate. D-Mannitol 1-phosphate + NAD+ <=> D-Fructose 6-phosphate + NADH + H+ (R00758, EC 1.1.1.17). Catalysed by mannitol-1-phosphate 5-dehydrogenase: RHO14_00100.
  Propane-1,2-diol <=> (S)-Lactaldehyde. Propane-1,2-diol + NAD+ <=> (S)-Lactaldehyde + NADH + H+ (R02257, EC 1.1.1.77). Catalysed by lactaldehyde reductase: fucO.
  (S)-Lactaldehyde <=> Methylglyoxal. (S)-Lactaldehyde + NAD+ <=> Methylglyoxal + NADH + H+ (R10715, EC 1.1.1.6). Catalysed by glycerol dehydrogenase: RHO14_09095.
  Nicotinamide-beta-riboside <=> Nicotinamide. Nicotinamide-beta-riboside + Orthophosphate <=> Nicotinamide + alpha-D-Ribose 1-phosphate (R02294, EC 2.4.2.1). Catalysed by purine-nucleoside phosphorylase: RHO14_03755; purine-nucleoside phosphorylase: deoD.
  Nicotinamide-beta-riboside <=> Nicotinamide D-ribonucleotide. Nicotinamide D-ribonucleotide + H2O <=> Nicotinamide-beta-riboside + Orthophosphate (R02323, EC 3.1.3.5). Catalysed by 5'/3'-nucleotidase: RHO14_01435; 5'-nucleotidase / UDP-sugar diphosphatase: ushA.
  Nicotinamide D-ribonucleotide <=> NAD+. NAD+ + H2O <=> AMP + Nicotinamide D-ribonucleotide (R00103, EC 3.6.1.22, 3.6.1.9). Catalysed by NAD+ diphosphatase: nudC; nucleoside triphosphate diphosphatase: mazG.
  Nicotinamide D-ribonucleotide <=> NAD+. ATP + Nicotinamide D-ribonucleotide <=> Diphosphate + NAD+ (R00137, EC 2.7.7.1, 2.7.7.18). Catalysed by nicotinate-nucleotide adenylyltransferase: nadD; HTH-type transcriptional regulator, transcriptional repressor of NAD biosynthesis genes: nadR.
  Nicotinamide-beta-riboside <=> Nicotinamide D-ribonucleotide. ATP + Nicotinamide-beta-riboside <=> ADP + Nicotinamide D-ribonucleotide (R02324, EC 2.7.1.22). Catalysed by HTH-type transcriptional regulator, transcriptional repressor of NAD biosynthesis genes: nadR.
  Deoxycytidine <=> Deoxyuridine. Deoxycytidine + H2O <=> Deoxyuridine + Ammonia (R02485, EC 3.5.4.5). Catalysed by cytidine deaminase: RHO14_06035.
  Deoxyuridine <=> dUMP. dUMP + H2O <=> Deoxyuridine + Orthophosphate (R02102, EC 3.1.3.5, 3.1.3.89). Catalysed by 5'/3'-nucleotidase: RHO14_01435; 5'-nucleotidase: RHO14_03220; 5'-deoxynucleotidase: yfbR; 5'-nucleotidase / UDP-sugar diphosphatase: ushA.
  Deoxyuridine <=> Uracil. Deoxyuridine + Orthophosphate <=> Uracil + 2-Deoxy-D-ribose 1-phosphate (R02484, EC 2.4.2.2, 2.4.2.1). Catalysed by pyrimidine-nucleoside phosphorylase: RHO14_06040; purine-nucleoside phosphorylase: RHO14_03755; purine-nucleoside phosphorylase: deoD.
  (R)-S-Lactoylglutathione <=> Methylglyoxal. (R)-S-Lactoylglutathione <=> Glutathione + Methylglyoxal (R02530, EC 4.4.1.5). Catalysed by lactoylglutathione lyase: gloA (RHO14_10810).
  Mannitol <=> D-Mannitol 1-phosphate. Protein N(pi)-phospho-L-histidine + Mannitol <=> Protein histidine + D-Mannitol 1-phosphate (R02704, EC 2.7.1.197). Catalysed by mannitol PTS system EIICBA or EIICB component: RHO14_00105.
  beta-D-Fructose 6-phosphate <=> alpha-D-Glucose 6-phosphate. alpha-D-Glucose 6-phosphate <=> beta-D-Fructose 6-phosphate (R02740, EC 5.3.1.9). Catalysed by glucose-6-phosphate isomerase: pgi.
  2-Deoxy-D-ribose 1-phosphate <=> 2-Deoxy-D-ribose 5-phosphate (R02749, EC 5.4.2.7). Catalysed by phosphopentomutase: deoB.
  2-Deoxy-D-ribose 5-phosphate <=> D-Glyceraldehyde 3-phosphate. 2-Deoxy-D-ribose 5-phosphate <=> D-Glyceraldehyde 3-phosphate + Acetaldehyde (R01066, EC 4.1.2.4). Catalysed by deoxyribose-phosphate aldolase: deoC (RHO14_03720).
  2-Deoxy-D-ribose 5-phosphate <=> Deoxyribose. 2-Deoxy-D-ribose 5-phosphate + ADP <=> Deoxyribose + ATP (R02750, EC 2.7.1.15). Catalysed by ribokinase: rbsK.
  3-Oxoacyl-[acyl-carrier protein] <=> (3R)-3-Hydroxyacyl-[acyl-carrier protein]. (3R)-3-Hydroxyacyl-[acyl-carrier protein] + NADP+ <=> 3-Oxoacyl-[acyl-carrier protein] + NADPH + H+ (R02767, EC 1.1.1.100). Catalysed by 3-oxoacyl-[acyl-carrier protein] reductase: fabG.
  (3R)-3-Hydroxyacyl-[acyl-carrier protein] <=> trans-2,3-Dehydroacyl-[acyl-carrier protein]. (3R)-3-Hydroxyacyl-[acyl-carrier protein] <=> trans-2,3-Dehydroacyl-[acyl-carrier protein] + H2O (R10208, EC 4.2.1.59). Catalysed by 3-hydroxyacyl-[acyl-carrier protein] dehydratase / trans-2-decenoyl-[acyl-carrier protein] isomerase: fabA; 3-hydroxyacyl-[acyl-carrier-protein] dehydratase: fabZ.
  UDP-N-acetylmuramoyl-L-alanine <=> UDP-N-acetylmuramoyl-L-alanyl-D-glutamate. ATP + UDP-N-acetylmuramoyl-L-alanine + D-Glutamate <=> ADP + Orthophosphate + UDP-N-acetylmuramoyl-L-alanyl-D-glutamate (R02783, EC 6.3.2.9). Catalysed by UDP-N-acetylmuramoylalanine--D-glutamate ligase: murD (RHO14_03815).
  UDP-N-acetylmuramoyl-L-alanyl-gamma-D-glutamyl-L-lysine <=> UDPMurNAc(oyl-L-Ala-D-gamma-Glu-L-Lys-D-Ala-D-Ala). ATP + UDP-N-acetylmuramoyl-L-alanyl-gamma-D-glutamyl-L-lysine + D-Alanyl-D-alanine <=> ADP + Orthophosphate + UDPMurNAc(oyl-L-Ala-D-gamma-Glu-L-Lys-D-Ala-D-Ala) (R04573, EC 6.3.2.10). Catalysed by UDP-N-acetylmuramoyl-tripeptide--D-alanyl-D-alanine ligase: murF.
  UDPMurNAc(oyl-L-Ala-D-gamma-Glu-L-Lys-D-Ala-D-Ala) <=> MurAc(oyl-L-Ala-D-gamma-Glu-L-Lys-D-Ala-D-Ala)-diphospho-undecaprenol. UDPMurNAc(oyl-L-Ala-D-gamma-Glu-L-Lys-D-Ala-D-Ala) + di-trans,poly-cis-Undecaprenyl phosphate <=> UMP + MurAc(oyl-L-Ala-D-gamma-Glu-L-Lys-D-Ala-D-Ala)-diphospho-undecaprenol (R05629, EC 2.7.8.13). Catalysed by phospho-N-acetylmuramoyl-pentapeptide-transferase: mraY.
  MurAc(oyl-L-Ala-D-gamma-Glu-L-Lys-D-Ala-D-Ala)-diphospho-undecaprenol <=> Undecaprenyl-diphospho-N-acetylmuramoyl-(N-acetylglucosamine)-L-alanyl-gamma-D-glutamyl-L-lysyl-D-alanyl-D-alanine. MurAc(oyl-L-Ala-D-gamma-Glu-L-Lys-D-Ala-D-Ala)-diphospho-undecaprenol + UDP-N-acetyl-alpha-D-glucosamine <=> Undecaprenyl-diphospho-N-acetylmuramoyl-(N-acetylglucosamine)-L-alanyl-gamma-D-glutamyl-L-lysyl-D-alanyl-D-alanine + UDP (R05662, EC 2.4.1.227). Catalysed by UDP-N-acetylglucosamine--N-acetylmuramyl-(pentapeptide) pyrophosphoryl-undecaprenol N-acetylglucosamine transferase: murG.
  XTP <=> Xanthosine 5'-phosphate. XTP + H2O <=> Xanthosine 5'-phosphate + Diphosphate (R02720, EC 3.6.1.66). Catalysed by XTP/dITP diphosphohydrolase: rdgB.
  L-Sorbose <=> Sorbose 1-phosphate. Protein N(pi)-phospho-L-histidine + L-Sorbose <=> Protein histidine + Sorbose 1-phosphate (R04076, EC 2.7.1.206). Catalysed by sorbose PTS system EIIA component: RHO14_04060; sorbose PTS system EIIB component: RHO14_04055; sorbose PTS system EIIC component: RHO14_04050; sorbose PTS system EIID component: RHO14_04045.
  Pantetheine <=> Pantetheine 4'-phosphate. ATP + Pantetheine <=> ADP + Pantetheine 4'-phosphate (R02971, EC 2.7.1.33). Catalysed by type I pantothenate kinase: coaA.
  UDP-N-acetylmuramoyl-L-alanine <=> UDP-N-acetylmuramate. ATP + UDP-N-acetylmuramate + L-Alanine <=> ADP + Orthophosphate + UDP-N-acetylmuramoyl-L-alanine (R03193, EC 6.3.2.8). Catalysed by UDP-N-acetylmuramate--alanine ligase: murC (RHO14_03830).
  O-Acetyl-L-homoserine <=> L-Cystathionine. O-Acetyl-L-homoserine + L-Cysteine <=> L-Cystathionine + Acetate (R03217, EC 2.5.1.48). Catalysed by cystathionine gamma-synthase: metB.
  2',3'-Cyclic AMP <=> 3'-AMP. 2',3'-Cyclic AMP + H2O <=> 3'-AMP (R03537, EC 3.1.4.16). Catalysed by 2',3'-cyclic-nucleotide 2'-phosphodiesterase / 3'-nucleotidase: RHO14_06030.
  3'-AMP <=> Adenosine. 3'-AMP + H2O <=> Adenosine + Orthophosphate (R01562, EC 3.1.3.6). Catalysed by 2',3'-cyclic-nucleotide 2'-phosphodiesterase / 3'-nucleotidase: RHO14_06030; 5'/3'-nucleotidase: RHO14_01435.
  2',3'-Cyclic UMP <=> 3'-UMP. 2',3'-Cyclic UMP + H2O <=> 3'-UMP (R03538, EC 3.1.4.16). Catalysed by 2',3'-cyclic-nucleotide 2'-phosphodiesterase / 3'-nucleotidase: RHO14_06030.
  3'-UMP <=> Uridine. 3'-UMP + H2O <=> Uridine + Orthophosphate (R01877, EC 3.1.3.6). Catalysed by 2',3'-cyclic-nucleotide 2'-phosphodiesterase / 3'-nucleotidase: RHO14_06030; 5'/3'-nucleotidase: RHO14_01435.
  Carbamate <=> Carbamoyl phosphate. ATP + Carbamate <=> ADP + Carbamoyl phosphate (R01395, EC 6.3.5.5). Catalysed by carbamoyl-phosphate synthase large subunit: carB; carbamoyl-phosphate synthase small subunit: carA.
  Glutaminyl-tRNA <=> L-Glutamine. ATP + L-Glutamine + tRNA(Gln) <=> AMP + Diphosphate + Glutaminyl-tRNA (R03652, EC 6.1.1.18). Catalysed by glutaminyl-tRNA synthetase: glnS (RHO14_12375).
  2',3'-Cyclic CMP <=> 3'-CMP. 2',3'-Cyclic CMP + H2O <=> 3'-CMP (R03929, EC 3.1.4.16). Catalysed by 2',3'-cyclic-nucleotide 2'-phosphodiesterase / 3'-nucleotidase: RHO14_06030.
  3'-CMP <=> Cytidine. 3'-CMP + H2O <=> Cytidine + Orthophosphate (R02370, EC 3.1.3.6). Catalysed by 2',3'-cyclic-nucleotide 2'-phosphodiesterase / 3'-nucleotidase: RHO14_06030; 5'/3'-nucleotidase: RHO14_01435.
  L-Selenocysteine <=> L-Selenocystathionine. O-Phosphorylhomoserine + L-Selenocysteine <=> L-Selenocystathionine + Orthophosphate (R04944, EC 2.5.1.48). Catalysed by cystathionine gamma-synthase: metB.
  L-Selenocystathionine <=> Selenohomocysteine. L-Selenocystathionine + H2O <=> Selenohomocysteine + Ammonia + Pyruvate (R04941, EC 4.4.1.13). Catalysed by cysteine-S-conjugate beta-lyase: metC; cysteine-S-conjugate beta-lyase: RHO14_01020.
  Selenohomocysteine <=> L-Selenomethionine. Selenohomocysteine + 5-Methyltetrahydropteroyltri-L-glutamate <=> L-Selenomethionine + Tetrahydropteroyltri-L-glutamate (R09365, EC 2.1.1.14). Catalysed by 5-methyltetrahydropteroyltriglutamate--homocysteine methyltransferase: metE.
  L-Selenomethionine <=> Selenomethionyl-tRNA(Met). ATP + L-Selenomethionine + tRNA(Met) <=> AMP + Diphosphate + Selenomethionyl-tRNA(Met) (R04773, EC 6.1.1.10). Catalysed by methionyl-tRNA synthetase: metG (RHO14_11110).
  L-Selenocysteine <=> L-Selenocystathionine. O-Succinyl-L-homoserine + L-Selenocysteine <=> L-Selenocystathionine + Succinate (R04946, EC 2.5.1.48). Catalysed by cystathionine gamma-synthase: metB.
  2',3'-Cyclic GMP <=> Guanosine 3'-phosphate. 2',3'-Cyclic GMP + H2O <=> Guanosine 3'-phosphate (R05135, EC 3.1.4.16). Catalysed by 2',3'-cyclic-nucleotide 2'-phosphodiesterase / 3'-nucleotidase: RHO14_06030.
  Guanosine 3'-phosphate <=> Guanosine. Guanosine 3'-phosphate + H2O <=> Guanosine + Orthophosphate (R02148, EC 3.1.3.6). Catalysed by 2',3'-cyclic-nucleotide 2'-phosphodiesterase / 3'-nucleotidase: RHO14_06030; 5'/3'-nucleotidase: RHO14_01435.
  trans-3-Chloroallyl aldehyde <=> trans-3-Chloro-2-propene-1-ol. trans-3-Chloro-2-propene-1-ol + NAD+ <=> trans-3-Chloroallyl aldehyde + NADH + H+ (R05233, EC 1.1.1.1). Catalysed by acetaldehyde dehydrogenase / alcohol dehydrogenase: adhE; alcohol dehydrogenase, propanol-preferring: adhP.
  cis-3-Chloroallyl aldehyde <=> cis-3-Chloro-2-propene-1-ol. cis-3-Chloro-2-propene-1-ol + NAD+ <=> cis-3-Chloroallyl aldehyde + NADH + H+ (R05234, EC 1.1.1.1). Catalysed by acetaldehyde dehydrogenase / alcohol dehydrogenase: adhE; alcohol dehydrogenase, propanol-preferring: adhP.
  D-Arabitol <=> D-Xylulose. D-Arabitol + NAD+ <=> D-Xylulose + NADH + H+ (R05604, EC 1.1.1.11). Catalysed by D-arabinitol 4-dehydrogenase: RHO14_05860.
  D-Galactarate <=> 5-Dehydro-4-deoxy-D-glucarate. D-Galactarate <=> 5-Dehydro-4-deoxy-D-glucarate + H2O (R05608, EC 4.2.1.42). Catalysed by galactarate dehydratase: garD (RHO14_01825).
  D-Sorbitol <=> Sorbitol 6-phosphate. Protein N(pi)-phospho-L-histidine + D-Sorbitol <=> Protein histidine + Sorbitol 6-phosphate (R05820, EC 2.7.1.198). Catalysed by glucitol/sorbitol PTS system EIIA component: RHO14_11925; glucitol/sorbitol PTS system EIIB component: RHO14_11930; glucitol/sorbitol PTS system EIIC component: srlA (RHO14_11935).
  Sorbitol 6-phosphate <=> Sorbose 1-phosphate. Sorbitol 6-phosphate + NADP+ <=> Sorbose 1-phosphate + NADPH + H+ (R03234, EC 1.1.1.-). Catalysed by L-sorbose 1-phosphate reductase: RHO14_04040.
  Sorbitol 6-phosphate <=> D-Fructose 6-phosphate. Sorbitol 6-phosphate + NAD+ <=> D-Fructose 6-phosphate + NADH + H+ (R07133, EC 1.1.1.140). Catalysed by sorbitol-6-phosphate 2-dehydrogenase: srlD (RHO14_11920).
  L-Allothreonine <=> Glycine. L-Allothreonine <=> Glycine + Acetaldehyde (R06171, EC 4.1.2.48). Catalysed by threonine aldolase: RHO14_09225.
  (R)-Lipoate <=> Lipoyl-AMP. ATP + (R)-Lipoate <=> Diphosphate + Lipoyl-AMP (R07770, EC 6.3.1.20). Catalysed by lipoate---protein ligase: RHO14_08080.
  N-Acetyl-D-galactosamine <=> N-Acetyl-D-galactosamine 6-phosphate. N-Acetyl-D-galactosamine + Protein N(pi)-phospho-L-histidine <=> N-Acetyl-D-galactosamine 6-phosphate + Protein histidine (R08366, EC 2.7.1.-). Catalysed by N-acetylgalactosamine PTS system EIIA component: agaF (RHO14_05345); N-acetylgalactosamine PTS system EIIB component: agaV (RHO14_05330); N-acetylgalactosamine PTS system EIIC component: agaW (RHO14_05335); N-acetylgalactosamine PTS system EIID component: RHO14_05340.
  N-Acetyl-D-galactosamine 6-phosphate <=> D-Galactosamine 6-phosphate. N-Acetyl-D-galactosamine 6-phosphate + H2O <=> D-Galactosamine 6-phosphate + Acetate (R05168, EC 3.5.1.-). Catalysed by N-acetylgalactosamine-6-phosphate deacetylase: nagA (RHO14_05350).
  D-Galactosamine <=> D-Galactosamine 6-phosphate. D-Galactosamine + Protein N(pi)-phospho-L-histidine <=> D-Galactosamine 6-phosphate + Protein histidine (R08367, EC 2.7.1.-). Catalysed by N-acetylgalactosamine PTS system EIIA component: agaF.
  Linamarin <=> Acetone cyanohydrin. Linamarin + H2O <=> Acetone cyanohydrin + beta-D-Glucose (R10040, EC 3.2.1.21). Catalysed by beta-glucosidase: RHO14_10150.
  Propane-1,2-diol <=> Hydroxyacetone. Propane-1,2-diol + NAD+ <=> Hydroxyacetone + NADH + H+ (R10717, EC 1.1.1.6). Catalysed by glycerol dehydrogenase: RHO14_09095.
  L-Allothreonine <=> L-2-Amino-3-oxobutanoic acid. L-Allothreonine + NADP+ <=> L-2-Amino-3-oxobutanoic acid + NADPH + H+ (R10851, EC 1.1.1.381). Catalysed by 3-hydroxy acid dehydrogenase / malonic semialdehyde reductase: RHO14_12215.
  (S)-2-Aminobutanoate <=> 2-Oxobutanoate. (S)-2-Aminobutanoate + 2-Oxoglutarate <=> 2-Oxobutanoate + L-Glutamate (R10991, EC 2.6.1.42). Catalysed by branched-chain amino acid aminotransferase: RHO14_03990.
  (S)-2-Aminobutanoate <=> gamma-L-Glutamyl-L-2-aminobutyrate. ATP + L-Glutamate + (S)-2-Aminobutanoate <=> ADP + Orthophosphate + gamma-L-Glutamyl-L-2-aminobutyrate (R10993, EC 6.3.2.2). Catalysed by glutamate---cysteine ligase: gshA.
  gamma-L-Glutamyl-L-2-aminobutyrate <=> Ophthalmate. ATP + gamma-L-Glutamyl-L-2-aminobutyrate + Glycine <=> ADP + Orthophosphate + Ophthalmate (R10994, EC 6.3.2.3). Catalysed by glutathione synthase: gshB.
  (R)-Lipoate <=> Enzyme N6-(lipoyl)lysine. ATP + (R)-Lipoate + [Lipoyl-carrier protein]-L-lysine <=> Protein N6-(lipoyl)lysine + AMP + Diphosphate (R11143, EC 6.3.1.20). Catalysed by lipoate---protein ligase: RHO14_08080.
  H. pylori KDO2-lipid IVA <=> Stearoyl-KDO2-lipid IVA. Octadecanoyl-[acyl-carrier protein] + H. pylori KDO2-lipid IVA <=> Stearoyl-KDO2-lipid IVA + Acyl-carrier protein (R12193, EC 2.3.1.-). Catalysed by Kdo2-lipid IVA lauroyltransferase/acyltransferase: lpxL.
  Acyl-[acyl-carrier protein] <=> Acyl phosphate. Acyl-[acyl-carrier protein] + Orthophosphate <=> Acyl phosphate + Acyl-carrier protein (R12240, EC 2.3.1.274). Catalysed by phosphate acyltransferase: plsX (RHO14_11775).
  (R)-Lipoate <=> Lipoylprotein. ATP + (R)-Lipoate + Glycine cleavage system H <=> Lipoylprotein + AMP + Diphosphate (R12433, EC 6.3.1.20). Catalysed by lipoate---protein ligase: RHO14_08080.
  Dihydrolipoate <=> Dihydrolipoyl-AMP. ATP + Dihydrolipoate <=> Dihydrolipoyl-AMP + Diphosphate (R12434). Catalysed by lipoate---protein ligase: RHO14_08080.
  Daidzin <=> Daidzein. Daidzin + H2O <=> Daidzein + beta-D-Glucose (R13051, EC 3.2.1.21). Catalysed by beta-glucosidase: RHO14_10150.
  Acyl-[acyl-carrier protein] + Malonyl-[acyl-carrier protein] <=> 3-Oxoacyl-[acyl-carrier protein] + CO2 + Acyl-carrier protein (R02768, EC 2.3.1.179, 2.3.1.41). Catalysed by 3-oxoacyl-[acyl-carrier-protein] synthase I: fabB; 3-oxoacyl-[acyl-carrier-protein] synthase II: fabF.

Other genes on the map
  atpB (RHO14_00735): (GenBank) F0F1 ATP synthase subunit A [K02108]
  atpF (RHO14_00745): (GenBank) F0F1 ATP synthase subunit B [K02109]
  atpE (RHO14_00740): (GenBank) F0F1 ATP synthase subunit C [K02110]
  atpA (RHO14_00755): (GenBank) F0F1 ATP synthase subunit alpha [K02111; EC 7.1.2.2, 7.2.2.1]
  atpD (RHO14_00765): (GenBank) F0F1 ATP synthase subunit beta [K02112; EC 7.1.2.2, 7.2.2.1]
  atpH (RHO14_00750): (GenBank) F0F1 ATP synthase subunit delta [K02113]
  RHO14_00770: F0F1 ATP synthase subunit epsilon [K02114]
  atpG (RHO14_00760): (GenBank) F0F1 ATP synthase subunit gamma [K02115]
  nagB (RHO14_00415): (GenBank) glucosamine-6-phosphate deaminase [K02564; EC 3.5.99.6]
  rfaC (RHO14_10875): (GenBank) lipopolysaccharide heptosyltransferase RfaC [K02841; EC 2.4.99.23]
  rfaF (RHO14_10880): (GenBank) ADP-heptose--LPS heptosyltransferase RfaF [K02843; EC 2.4.99.24]
  ftsI (RHO14_03795): (GenBank) peptidoglycan glycosyltransferase FtsI [K03587; EC 3.4.16.4]
  mtgA (RHO14_00590): (GenBank) monofunctional biosynthetic peptidoglycan transglycosylase [K03814; EC 2.4.99.28]
  RHO14_07975: NAD(P)/FAD-dependent oxidoreductase [K03885; EC 1.6.5.9]
  mrcB (RHO14_11480): (GenBank) bifunctional glycosyl transferase/transpeptidase [K05365; EC 2.4.99.28, 3.4.16.4]
  RHO14_02690: transglycosylase domain-containing protein [K05366; EC 2.4.99.28, 3.4.16.4]
  pbpC (RHO14_07650): (GenBank) penicillin-binding protein 1C [K05367; EC 2.4.99.28]
  mrdA (RHO14_01225): (GenBank) penicillin-binding protein 2 [K05515; EC 3.4.16.4]
  RHO14_01215: serine hydrolase [K07258; EC 3.4.16.4]
  dacB (RHO14_12735): (GenBank) serine-type D-Ala-D-Ala carboxypeptidase [K07259; EC 3.4.16.4, 3.4.21.-]
  RHO14_08980: SCP2 domain-containing protein [K24843]

Modules complete in this genome
  Valine/isoleucine biosynthesis, pyruvate => valine / 2-oxobutanoate => isoleucine (M00019)
  Serine biosynthesis, glycerate-3P => serine (M00020)
  Cysteine biosynthesis, serine => cysteine (M00021)
  Shikimate pathway, phosphoenolpyruvate + erythrose-4P => chorismate (M00022)
  Tryptophan biosynthesis, chorismate => tryptophan (M00023)
  Phenylalanine biosynthesis, chorismate => phenylpyruvate => phenylalanine (M00024)
  Tyrosine biosynthesis, chorismate => HPP => tyrosine (M00025)
  GABA (gamma-Aminobutyrate) shunt (M00027)
  Riboflavin biosynthesis, plants and bacteria, GTP => riboflavin/FMN/FAD (M00125)
  Tetrahydrofolate biosynthesis, GTP => THF (M00126)
  Histidine biosynthesis, PRPP => histidine (M00026)
  Ornithine biosynthesis, glutamate => ornithine (M00028)
  De novo purine biosynthesis, PRPP + glutamine => IMP (M00048)
  Adenine ribonucleotide biosynthesis, IMP => ADP,ATP (M00049)
  Guanine ribonucleotide biosynthesis, IMP => GDP,GTP (M00050)
  Pyrimidine ribonucleotide biosynthesis, UMP => UDP/UTP,CDP/CTP (M00052)
  Deoxyribonucleotide biosynthesis, ADP/GDP/CDP/UDP => dATP/dGTP/dCTP/dUTP (M00053)
  ADP-LDmanHep biosynthesis, sedoheptulose-7P => ADP-LDmanHep (M00064)
  C1-unit interconversion, prokaryotes (M00140)
  Citrate cycle, first carbon oxidation, oxaloacetate => 2-oxoglutarate (M00010)
  Glycolysis, core module involving three-carbon compounds (M00002)
  Pentose phosphate pathway (Pentose phosphate cycle) (M00004)
  PRPP biosynthesis, ribose-5P => PRPP (M00005)
  Pentose phosphate pathway, oxidative phase, glucose-6P => ribulose-5P (M00006)
  Glycolysis (Embden-Meyerhof pathway), glucose => pyruvate (M00001)
  Glutathione biosynthesis, glutamate => glutathione (M00118)
  Pentose phosphate pathway, non-oxidative phase, fructose-6P => ribose-5P (M00007)
  Entner-Doudoroff pathway, glucose-6P => glyceraldehyde-3P + pyruvate (M00008)
  Proline biosynthesis, glutamate => proline (M00015)
  Lysine biosynthesis, succinyl-DAP pathway, aspartate => lysine (M00016)
  Methionine biosynthesis, aspartate => homoserine => methionine (M00017)
  Threonine biosynthesis, aspartate => homoserine => threonine (M00018)
  Coenzyme A biosynthesis, pantothenate => CoA (M00120)
  Heme biosynthesis, plants and bacteria, glutamate => heme (M00121)
  UDP-Glc biosynthesis, Glc => UDP-Glc (M00549)
  Ascorbate degradation, ascorbate => D-xylulose-5P (M00550)
  Dissimilatory nitrate reduction, nitrate => ammonia (M00530)
  Isoleucine biosynthesis, threonine => 2-oxobutanoate => isoleucine (M00570)
  F-type ATPase, prokaryotes and chloroplasts (M00157)
  Phosphate acetyltransferase-acetate kinase pathway, acetyl-CoA => acetate (M00579)
  Leucine biosynthesis, 2-oxoisovalerate => 2-oxoisocaproate (M00432)
  Fatty acid biosynthesis, initiation (M00082)
  Fatty acid biosynthesis, elongation (M00083)
  Pyruvate oxidation, pyruvate => acetyl-CoA (M00307)
  Phosphatidylethanolamine (PE) biosynthesis, PA => PS => PE (M00093)
  Arginine biosynthesis, ornithine => arginine (M00844)
  Siroheme biosynthesis, glutamyl-tRNA => siroheme (M00846)
  Lipoic acid biosynthesis, plants and bacteria, octanoyl-ACP => dihydrolipoyl-E2/H (M00881)
  Molybdenum cofactor biosynthesis, GTP => molybdenum cofactor (M00880)
  Pyrimidine deoxyribonucleotide biosynthesis, UDP => dTTP (M00938)
  UDP-GlcNAc biosynthesis, prokaryotes, Fru-6P => UDP-GlcNAc (M00909)
  UDP-MurNAc biosynthesis, Fru-6P => UDP-MurNAc (M00995)
  UDP-Galf biosynthesis, UDP-Glc => UDP-Galf (M01004)
